One subsystem of P3_A10 (Mvgnu/glyclact), a genome-scale metabolic model of an organism or community that the file does not name: 13 reactions and 21 genes.
The model file names no subsystems; reactions are grouped by the subsystem or pathway that their identifiers have in BiGG, VMH, KEGG or MetaCyc, so a group may be only a fragment of its pathway.

- Adenosine 5'-phosphosulfate + ATP => ADP + H+ + 3'-Phosphoadenylyl sulfate in the cytosol. Adenylyl-sulfate kinase (EC 2.7.1.25), encoded by HBJIPAMK_04417.
- 3'-Phosphoadenylyl sulfate + Reduced thioredoxin => 2 H+ + Adenosine 3',5'-bisphosphate + Sulfite + Oxidized thioredoxin in the cytosol. Phosphoadenylyl-sulfate reductase (thioredoxin) (EC 1.8.4.8), encoded by HBJIPAMK_01615 or HBJIPAMK_02034 or HBJIPAMK_03132 or HBJIPAMK_05593.
- H2O + Adenosine 3',5'-bisphosphate => AMP + Phosphate in the cytosol. 3',5'-bisphosphate nucleotidase (EC 3.1.3.7, 3.1.3.97), no gene assigned.
- Glutaredoxin (reduced) + 3'-Phosphoadenylyl sulfate => Glutaredoxin (oxidized) + 2 H+ + Adenosine 3',5'-bisphosphate + Sulfite in the cytosol. Phosphoadenylyl-sulfate reductase (glutaredoxin) (EC 1.8.4.8), encoded by HBJIPAMK_01721 or HBJIPAMK_02249.
- Cys Gly + H2O => L-Cysteine + Glycine in the cytosol. Alanyl aminopeptidase (cys-gly) (EC 3.4.11.1, 3.4.11.2, 3.4.11.23, 3.4.13.-, 3.4.13.18), encoded by HBJIPAMK_00731 or HBJIPAMK_00804 or HBJIPAMK_02121 or HBJIPAMK_03454 or (HBJIPAMK_01626 and HBJIPAMK_04011 and HBJIPAMK_06023).
- L-Cysteine + H2O => Hydrogen sulfide + Ammonium + Pyruvate in the cytosol. Cysteine Desulfhydrase (EC 4.4.1.1, 4.4.1.28, 4.4.1.8), encoded by HBJIPAMK_00630 or HBJIPAMK_01277.
- O-Acetyl-L-serine + Hydrogen sulfide => Acetate + L-Cysteine + H+ in the cytosol. Cysteine synthase (EC 2.5.1.47, 2.5.1.65), encoded by HBJIPAMK_00898 or HBJIPAMK_02455 or HBJIPAMK_02737.
- O-Acetyl-L-serine + Hydrogen sulfide => Acetate + L-Cysteine + H+ in the cytosol. Cysteine synthase (EC 2.5.1.47, 2.5.1.65), encoded by HBJIPAMK_02455.
- Hydrogen cyanide + Mercaptopyruvate => H+ + Pyruvate + Thiocyanate in the cytosol. 3-mercaptopyruvate sulfurtransferase (EC 2.8.1.2), encoded by HBJIPAMK_05661.
- Acetyl-CoA + L-Serine <=> O-Acetyl-L-serine + CoA in the cytosol. Serine O-acetyltransferase (EC 2.3.1.30), encoded by HBJIPAMK_03992.
- O-Acetyl-L-serine + Reduced thioredoxin + Thiosulfate => Acetate + L-Cysteine + H+ + Sulfite + Oxidized thioredoxin in the cytosol. Cysteine synthase  Thiosulfate (EC 2.5.1.47, 2.5.1.49, 4.2.99.8), encoded by HBJIPAMK_02455.
- O-Acetyl-L-serine + Thiosulfate => Acetate + S-Sulfo-L-cysteine in the cytosol. O-acetyl-L-serine sulfhydrylase (EC 2.5.1.47), encoded by HBJIPAMK_01277 or HBJIPAMK_02455.
- 2 Reduced glutathione + S-Sulfo-L-cysteine => L-Cysteine + Oxidized glutathione + H+ + Sulfite in the cytosol. S-sulfo-L-cysteine sulfite lyase, no gene assigned.

Subsystem: Cysteine Metabolism